iGC535_Benzene (cristalzucsd/Nitrosomonaseuropaea): Folate Metabolism
Organism: an organism or community that the file does not name
10 reactions and 13 genes.
The model file names no subsystems; reactions are grouped by the subsystem or pathway that their identifiers have in BiGG, VMH, KEGG or MetaCyc, so a group may be only a fragment of its pathway.

1. Folate reductase, EC 1.5.1.3
   Folate + Nicotinamide adenine dinucleotide phosphate - reduced → 7,8-Dihydrofolate + Nicotinamide adenine dinucleotide phosphate  (cytosol)
   Genes: ALW85_RS02990

2. Formate-tetrahydrofolate ligase, EC 6.3.4.3
   ATP + Formate + 5,6,7,8-Tetrahydrofolate → 10-Formyltetrahydrofolate + ADP + Phosphate  (cytosol)
   Genes: ALW85_RS01910

3. Methenyltetrahydrofolate cyclohydrolase, EC 1.5.1.15, 3.5.4.9
   H2O + 5,10-Methenyltetrahydrofolate ⇌ 10-Formyltetrahydrofolate + H+  (cytosol)
   Genes: ALW85_RS01910

4. Glycine Cleavage System, EC 1.4.4.2, 1.8.1.4, 2.1.2.10
   Glycine + Nicotinamide adenine dinucleotide + 5,6,7,8-Tetrahydrofolate → CO2 + 5,10-Methylenetetrahydrofolate + Nicotinamide adenine dinucleotide - reduced + Ammonium  (cytosol)
   Genes: ALW85_RS04040 or ALW85_RS11260 or ALW85_RS12095 or (ALW85_RS03200 and ALW85_RS03205) or ALW85_RS03210

5. Methylenetetrahydrofolate dehydrogenase (NADP), EC 1.5.1.5
   5,10-Methylenetetrahydrofolate + Nicotinamide adenine dinucleotide phosphate ⇌ 5,10-Methenyltetrahydrofolate + Nicotinamide adenine dinucleotide phosphate - reduced  (cytosol)
   Genes: ALW85_RS01910

6. Tetrahydrofolate aminomethyltransferase, EC 2.1.2.10
   H2O + 5,10-Methenyltetrahydrofolate → 5-Formyltetrahydrofolate + H+  (cytosol)
   Genes: ALW85_RS03190

7. 5,10-methylenetetrahydrofolate reductase (NADH), EC 1.5.1.20
   2 H+ + 5,10-Methylenetetrahydrofolate + Nicotinamide adenine dinucleotide - reduced → 5-Methyltetrahydrofolate + Nicotinamide adenine dinucleotide  (cytosol)
   Genes: ALW85_RS03460

8. 2-amino-4-hydroxy-6-hydroxymethyldihydropteridine diphosphokinase
   2 Amino 4 hydroxy 6 hydroxymethyl 7 8 dihydropteridine + ATP → 2 Amino 4 hydroxy 6 hydroxymethyl 7 8 dihydropteridine diphosphate + AMP + H+  (cytosol)
   Genes: ALW85_RS00400

9. TetrahydrofolateL glutamate gamma ligase  ADP forming, EC 6.3.2.17
   ATP + L-Glutamate + 5,6,7,8-Tetrahydrofolate ⇌ ADP + H+ + Phosphate + Tetrahydrofolyl Glu 2  (cytosol)
   Genes: ALW85_RS03635

10. Glycolaldehyde dehydrogenase, EC 1.2.1.21
   Glycolaldehyde + H2O + Nicotinamide adenine dinucleotide → Glycolate + 2 H+ + Nicotinamide adenine dinucleotide - reduced  (cytosol)
   Genes: ALW85_RS10410